CoA synthesis in Escherichia coli 2785200
Subsystem of AGORA2 Escherichia coli 2785200, a genome-scale metabolic model of Escherichia coli 2785200, version 2.01. It holds 13 reactions and 11 genes.

reaction | equation | compartment | EC | gene rule | PMID
r0578: ATP:Pantothenate 4-Phosphotransferase | ATP + pantetheine <=> ADP + H+ + Pantetheine 4-phosphate | cytosol | 2.7.1.33 | 1116016.3.3829_7.peg | -
PTPAT: Phosphopantetheine Adenylyltransferase (Ec 2.7.7.3) | ATP + H+ + Pantetheine 4-phosphate => Dephospho-CoA + Diphosphate | cytosol | - | 1116016.3.4282_15.peg | -
DPCOAK: Dephospho Coenzyme A Kinase | ATP + Dephospho-CoA => ADP + CoA + H+ | cytosol | 2.7.1.24 | 1116016.3.477_12.peg | -
2DHPL: 2 dehydropantoate formaldehyde lyase 3 methyl 2 oxobutanoate forming | 2-Dehydropantoate <=> 3-methyl-2-oxobutanoate + formaldehyde | cytosol | - | EC2785200_RS23480 | -
MOHMT: 3-methyl-2-oxobutanoate hydroxymethyltransferase | 3-methyl-2-oxobutanoate + H2O + 5,10-Methylenetetrahydrofolate => 2-Dehydropantoate + 5,6,7,8-Tetrahydrofolate | cytosol | 2.1.2.11 | 1116016.3.509.peg | -
DPR: 2-dehydropantoate 2-reductase | 2-Dehydropantoate + H+ + NADPH => NADP+ + (R)-Pantoate | cytosol | 1.1.1.169 | 1116016.3.795.peg | -
PANTS: pantothenate synthase | beta-alanine + ATP + (R)-Pantoate => AMP + H+ + (R)-Pantothenate + Diphosphate | cytosol | 6.3.2.1 | 1116016.3.508.peg | -
PNTK: Pantothenate Kinase | ATP + (R)-Pantothenate => D-4-Phosphopantothenate + ADP + H+ | cytosol | 2.7.1.33 | 1116016.3.3829_7.peg | -
PPNCL3: Phosphopantothenate-Cysteine Ligase | D-4-Phosphopantothenate + ATP + L-cysteine => N-((R)-4-Phosphopantothenoyl)-L-cysteine + AMP + H+ + Diphosphate | cytosol | 6.3.2.-, 6.3.2.5 | EC2785200_RS21610 | -
PPCDC: Phosphopantothenoylcysteine Decarboxylase | N-((R)-4-Phosphopantothenoyl)-L-cysteine + H+ => CO2 + Pantetheine 4-phosphate | cytosol | 4.1.1.36 | 1116016.3.4288.peg | -
r0671: (R)-4-Phosphopantothenate:L-Cysteine Ligase Ec:6.3.2.5 | D-4-Phosphopantothenate + CTP + L-cysteine => N-((R)-4-Phosphopantothenoyl)-L-cysteine + CMP + H+ + Diphosphate | cytosol | 6.3.2.5 | 1116016.3.4288.peg | -
ACPS1: acyl-carrier protein synthase | apoprotein + CoA => acyl carrier protein + H+ + adenosine 3,5-bismonophosphate(4-) | cytosol | 2.7.8.7 | EC2785200_RS15780 | -
ACPpds: [acyl-carrier-protein] phosphodiesterase | acyl carrier protein + H2O => apoprotein + H+ + Pantetheine 4-phosphate | cytosol | 3.1.4.14 | EC2785200_RS04005 | -